# Phosphotransferase system (PTS) - Clostridium botulinum A Hall
KEGG pathway cbh02060
Organism: Clostridium botulinum A Hall (Prokaryotes > Bacteria > Clostridia > Clostridium)
Projected from a reference pathway through KEGG orthologs, so not all of it need apply to this organism.
Only part of this genome's gene assignments is listed here.
Class: Environmental Information Processing > Membrane transport

## Interactions and regulation (reference wiring, genes placed by orthology)
Key: -> activation, -| inhibition, => induced expression, =| repressed expression, --- binding, -+- dissociation, ..> indirect effect, -/- lost interaction, ... state change.
ptsI -> ptsH (phosphorylation)
ptsH -> CLC_0330 [crr]/CLC_0338 [crr]/CLC_0349 [crr]; nagE; the complex of CLC_0327 [malX]/CLC_0347 [malX] + CLC_0330 [crr]/CLC_0338 [crr]/CLC_0349 [crr]; CLC_1382 [scrA]; the complex of treP + CLC_0330 [crr]/CLC_0338 [crr]/CLC_0349 [crr]; the complex of CLC_3304 [celB] + CLC_3302 [celA] + CLC_3301 [celC]; CLC_2721 [manZ]; the complex of CLC_3360 [srlE] + CLC_3359 [srlB] + CLC_3361 [srlA]; the complex of CLC_2094 [ulaA] + CLC_2096 [ulaC] + CLC_2095 [ulaB]; ptsG/CLC_2628 [ptsG] (phosphorylation)
CLC_0330 [crr]/CLC_0338 [crr]/CLC_0349 [crr] is linked to D-Glucose 6-phosphate (relation type not given)
CLC_2721 [manZ] is linked to D-Mannose 6-phosphate (relation type not given)
ptsG/CLC_2628 [ptsG] is linked to D-Glucose 6-phosphate (relation type not given)
nagE is linked to N-Acetyl-D-glucosamine 6-phosphate (relation type not given)
The complex of CLC_0327 [malX]/CLC_0347 [malX] + CLC_0330 [crr]/CLC_0338 [crr]/CLC_0349 [crr] is linked to Maltose 6'-phosphate/D-Glucose 6-phosphate (relation type not given)
CLC_1382 [scrA] is linked to Sucrose 6-phosphate (relation type not given)
CLC_0330 [crr]/CLC_0338 [crr]/CLC_0349 [crr] is linked to Arbutin 6-phosphate/Salicin 6-phosphate/6-Phospho-beta-D-glucosyl-(1,4)-D-glucose (relation type not given)
CLC_0330 [crr]/CLC_0338 [crr]/CLC_0349 [crr] is linked to N-Acetylmuramic acid 6-phosphate (relation type not given)
The complex of treP + CLC_0330 [crr]/CLC_0338 [crr]/CLC_0349 [crr] is linked to alpha,alpha'-Trehalose 6-phosphate (relation type not given)
The complex of CLC_3360 [srlE] + CLC_3359 [srlB] + CLC_3361 [srlA] is linked to Sorbitol 6-phosphate (relation type not given)
The complex of CLC_2094 [ulaA] + CLC_2096 [ulaC] + CLC_2095 [ulaB] is linked to L-Ascorbate 6-phosphate (relation type not given)
The complex of CLC_3304 [celB] + CLC_3302 [celA] + CLC_3301 [celC] is linked to N,N'-Diacetylchitobiose 6'-phosphate/6-Phospho-beta-D-glucosyl-(1,4)-D-glucose (relation type not given)
ptsH -> CLC_1937 [fruA] (phosphorylation)
D-Glucose is linked to CLC_0330 [crr]/CLC_0338 [crr]/CLC_0349 [crr] (relation type not given)
D-Mannose is linked to CLC_2721 [manZ] (relation type not given)
pfkB is linked to beta-D-Fructose 1,6-bisphosphate (relation type not given)
N-Acetyl-D-glucosamine is linked to nagE (relation type not given)
Maltose/D-Glucose is linked to the complex of CLC_0327 [malX]/CLC_0347 [malX] + CLC_0330 [crr]/CLC_0338 [crr]/CLC_0349 [crr] (relation type not given)
D-Glucose/D-Glucoside is linked to ptsG/CLC_2628 [ptsG] (relation type not given)
Sucrose is linked to CLC_1382 [scrA] (relation type not given)
Arbutin/Salicin/Cellobiose is linked to CLC_0330 [crr]/CLC_0338 [crr]/CLC_0349 [crr] (relation type not given)
alpha,alpha-Trehalose is linked to the complex of treP + CLC_0330 [crr]/CLC_0338 [crr]/CLC_0349 [crr] (relation type not given)
N-Acetylmuramate is linked to CLC_0330 [crr]/CLC_0338 [crr]/CLC_0349 [crr] (relation type not given)
D-Sorbitol is linked to the complex of CLC_3360 [srlE] + CLC_3359 [srlB] + CLC_3361 [srlA] (relation type not given)
Ascorbate is linked to the complex of CLC_2094 [ulaA] + CLC_2096 [ulaC] + CLC_2095 [ulaB] (relation type not given)
Cellobiose/Chitobiose is linked to the complex of CLC_3304 [celB] + CLC_3302 [celA] + CLC_3301 [celC] (relation type not given)

## Genes
pfkB (CLC_1706): 1-phosphofructokinase [K00882; EC 2.7.1.56]
CLC_0336: PTS system, glucose\/glucoside family, IIBC component [K02750; EC 2.7.1.208, 2.7.1.-]
CLC_3301: PTS system, lactose\/cellobiose-specific family, IIA component [K02759; EC 2.7.1.196, 2.7.1.205]
CLC_3302: PTS system, lactose\/cellobiose-specific family, IIB component [K02760; EC 2.7.1.196, 2.7.1.205]
CLC_3304: cellobiose PTS system EIIC component [K02761]
CLC_1937: PTS system, fructose family, IIBC component [K02770; EC 2.7.1.202]
CLC_0330: sugar PTS system EIIA component [K02777; EC 2.7.1.-]
CLC_0338: sugar PTS system EIIA component [K02777; EC 2.7.1.-]
CLC_0349: sugar PTS system EIIA component [K02777; EC 2.7.1.-]
CLC_3359: PTS system, glucitol\/sorbitol-specific, IIA component [K02781; EC 2.7.1.198]
CLC_3360: PTS system, glucitol\/sorbitol-specific, IIBC component [K02782; EC 2.7.1.198]
CLC_3361: glucitol/sorbitol PTS system EIIC component [K02783]
ptsH (CLC_2244): phosphocarrier protein HPr [K02784]
CLC_0327: PTS system, maltose\/glucose-specfic, IIBC component [K02791; EC 2.7.1.199, 2.7.1.208]
CLC_0347: PTS system, glucose\/maltose-specfic, IIBC component [K02791; EC 2.7.1.199, 2.7.1.208]
CLC_2721: mannose PTS system EIID component [K02796]
nagE (CLC_2715): PTS system, N-acetylglucosamine-specific, IIBC component [K02804; EC 2.7.1.193]
CLC_1382: phosphotransferase system domain protein [K02810; EC 2.7.1.211]
treP (CLC_1933): PTS system, trehalose-specific IIBC component [K02819; EC 2.7.1.201]
CLC_2096: putative PTS system, L-ascorbate family, IIA component [K02821; EC 2.7.1.194]
CLC_2095: putative PTS system, L-Ascorbate family, IIB component [K02822; EC 2.7.1.194]
CLC_2094: ascorbate PTS system EIIC component [K03475]
ptsI (CLC_3382): phosphoenolpyruvate-protein phosphotransferase [K08483; EC 2.7.3.9]
CLC_1633: PTS system, glucose\/glucoside family, IIBC component [K20108; EC 2.7.1.208]
ptsG (CLC_1364): PTS system, glucose-specific, IIABC component [K20118; EC 2.7.1.199]
CLC_2628: PTS system, glucose family, IIABC component [K20118; EC 2.7.1.199]
